One subsystem of KBase model GCF_000018205.1, a genome-scale metabolic model of Rickettsia akari str. Hartford: 10 reactions and 5 genes.
The model file names no subsystems; reactions are grouped by the subsystem or pathway that their identifiers have in BiGG, VMH, KEGG or MetaCyc, so a group may be only a fragment of its pathway.

1. dihydrolipoylprotein:NAD+ oxidoreductase, EC 1.8.1.4
   NAD + Dihydrolipolprotein <-> NADH + H+ + Lipoylprotein  (cytosol)
   Genes: A1C_RS05550

2. ATP:L-aspartate 4-phosphotransferase, EC 2.7.2.4
   ATP + L-Aspartate <-> ADP + 4-Phospho-L-aspartate  (cytosol)
   Genes: A1C_RS05080

3. L-Aspartate-4-semialdehyde:NADP+ oxidoreductase (phosphorylating), EC 1.2.1.11
   NADPH + H+ + 4-Phospho-L-aspartate -> NADP + Phosphate + L-Aspartate4-semialdehyde  (cytosol)
   Genes: A1C_RS02140

4. L-Homoserine:NAD+ oxidoreductase, EC 1.1.1.3
   NADH + H+ + L-Aspartate4-semialdehyde -> NAD + L-Homoserine  (cytosol)

5. 5,10-Methylenetetrahydrofolate:glycine hydroxymethyltransferase, EC 2.1.2.1
   H2O + Glycine + 5-10-Methylenetetrahydrofolate <-> L-Serine + Tetrahydrofolate  (cytosol)
   Genes: A1C_RS05145

6. L-serine hydro-lyase [adding 1-C-(indol-3-yl)glycerol 3-phosphate; L-tryptophan and glyceraldehyde-3-phosphate-forming], EC 4.2.1.20
   L-Serine + Indoleglycerol phosphate -> H2O + L-Tryptophan + Glyceraldehyde3-phosphate  (cytosol)

7. Succinyl-CoA:glycine C-succinyl-transferase(decarboxylating), EC 2.3.1.37
   Glycine + H+ + Succinyl-CoA -> CoA + CO2 + 5-Aminolevulinate  (cytosol)
   Genes: A1C_RS05820

8. 3-Phospho-D-glycerate:NAD+ 2-oxidoreductase, EC 1.1.1.95
   NAD + 3-Phosphoglycerate -> NADH + H+ + 3-Phosphonooxypyruvate  (cytosol)

9. 3-Phosphoserine:2-oxoglutarate aminotransferase, EC 2.6.1.52
   L-Glutamate + 3-Phosphonooxypyruvate -> 2-Oxoglutarate + phosphoserine  (cytosol)

10. O-phospho-L-serine phosphohydrolase, EC 3.1.3.3
   H2O + phosphoserine -> Phosphate + L-Serine  (cytosol)

Subsystem: Glycine, serine and threonine metabolism